One subsystem of bin20_SPAdes_re-assembly_contigs.fa_assembly.RAST.mdl (vicru93/Community-scale-metabolic-modelling-in-AD), a genome-scale metabolic model of an organism or community that the file does not name: 3 reactions and 2 genes.
The model file names no subsystems; reactions are grouped by the subsystem or pathway that their identifiers have in BiGG, VMH, KEGG or MetaCyc, so a group may be only a fragment of its pathway.

1. 5,10-Methylenetetrahydrofolate:glycine hydroxymethyltransferase, EC 2.1.2.1
   H2O + Glycine + 5-10-Methylenetetrahydrofolate ⇌ L-Serine + Tetrahydrofolate  (cytosol)
   Genes: bin20_SPAdes_re-assembly_contigs.fa_assembly.RAST.CDS.216 and bin20_SPAdes_re-assembly_contigs.fa_assembly.RAST.CDS.216_mRNA
   Rhea 15484; KEGG R00945; MetaNetX MNXR139018, MNXR141852

2. ATP:L-aspartate 4-phosphotransferase, EC 2.7.2.4
   ATP + L-Aspartate → 4-Phospho-L-aspartate + ADP  (cytosol)
   Rhea 23779; KEGG R00480; MetaNetX MNXR96085

3. L-Aspartate-4-semialdehyde:NADP+ oxidoreductase (phosphorylating), EC 1.2.1.11
   NADPH + H+ + 4-Phospho-L-aspartate → NADP + Phosphate + L-Aspartate4-semialdehyde  (cytosol)
   Rhea 24287; KEGG R02291; MetaNetX MNXR96039

Genes: bin20_SPAdes_re-assembly_contigs.fa_assembly.RAST.CDS.216, bin20_SPAdes_re-assembly_contigs.fa_assembly.RAST.CDS.216_mRNA

Subsystem: Glycine, serine and threonine metabolism